SRR9206234.asm1 (Gibbons-Lab/2021_microbiome_course_data): Pyruvate metabolism
Organism: an organism or community that the file does not name
18 reactions and 24 genes.
The model file names no subsystems; reactions are grouped by the subsystem or pathway that their identifiers have in BiGG, VMH, KEGG or MetaCyc, so a group may be only a fragment of its pathway.

1. AADb
   Acetate + ATP <-> Acetyl-adenylate + Diphosphate  (cytosol)
   Genes: k141_78_54

2. AADa
   Acetyl-adenylate + CoA <-> Acetyl-CoA + AMP  (cytosol)
   Genes: k141_78_54

3. Acetaldehyde dehydrogenase (acetylating) (ACALD), EC 1.2.1.10
   Acetaldehyde + CoA + NAD+ <-> Acetyl-CoA + H+ + NADH  (cytosol)
   Genes: k141_82_15

4. Phosphotransacetylase (PTAr), EC 2.3.1.8
   Acetyl-CoA + Phosphate <-> Acetyl phosphate + CoA  (cytosol)
   Genes: k141_78_17 or k141_89_157

5. Acetate kinase (ACKr), EC 2.7.2.1, 2.7.2.15
   Acetate + ATP <-> Acetyl phosphate + ADP  (cytosol)
   Genes: k141_78_18 or k141_92_189

6. Succinyl-CoA:acetate CoA transferase (SUCOAACTr), EC 2.8.3.18
   Acetate + Succinyl-CoA <-> Acetyl-CoA + Succinate  (cytosol)
   Genes: k141_26_79

7. 2-alpha-Hydroxyethylthiamine diphosphate lipoamide (ACLS_d)
   Hydroxy ethyl Thiamin diphosphate + Lipoamide <-> S-Acetyldihydrolipoamide + Thiamine diphosphate  (cytosol)
   Genes: k141_29_83

8. Acetyl-CoA synthetase (ACS), EC 6.2.1.1
   Acetate + ATP + CoA -> Acetyl-CoA + AMP + Diphosphate  (cytosol)
   Genes: k141_78_54

9. Alcohol dehydrogenase (L-lactaldehyde) (ALCD22_L), EC 1.1.1.21, 1.1.1.6, 1.1.1.78
   L-Lactaldehyde + NAD+ <-> H+ + Methylglyoxal + NADH  (cytosol)
   Genes: k141_60_79

10. Aldose reductase (acetol) (ALR3)
   Acetol cytosol + H+ + NADPH -> (S)-Propane-1,2-diol + NADP+  (cytosol)
   Genes: k141_56_6 or k141_92_80

11. D-lactate dehydrogenase (LDH_D), EC 1.1.1.28
   D-Lactate + NAD+ <-> H+ + NADH + Pyruvate  (cytosol)
   Genes: k141_48_94

12. Pyruvate formate lyase (PFL), EC 2.3.1.54
   CoA + Pyruvate -> Acetyl-CoA + Formate  (cytosol)
   Genes: k141_47_49 or k141_47_50 or k141_60_33 or (k141_47_49 and k141_47_50) or (k141_60_33 and k141_60_34)

13. Pyruvate flavodoxin oxidoreductase (PFOR), EC 1.2.7.-, 1.2.7.1
   CoA + Flavodoxin (oxidized) - obsolete + H+ + Pyruvate -> Acetyl-CoA + CO2 + Flavodoxin (reduced) - obsolete  (cytosol)
   Genes: (k141_25_285 and k141_29_84) or (k141_25_285 and k141_35_186)

14. Sodium transport out via ABC system (NAabcO), EC 3.6.3.15, 3.6.3.7
   ATP [cytosol] + H2O [cytosol] + Sodium [cytosol] -> ADP [cytosol] + H+ [cytosol] + Sodium [extracellular space] + Phosphate [cytosol]
   Genes: k141_35_141 or (k141_35_240 and k141_35_241)

15. Oxaloacetate decarboxylase (OAADC), EC 1.1.1.38, 1.1.1.40, 4.1.1.3
   H+ + Oxaloacetate -> CO2 + Pyruvate  (cytosol)
   Genes: k141_25_249 or k141_89_157

16. Oxaloacetate decarboxylase sodium pump (OAADCS)
   H+ [cytosol] + 2 Sodium [cytosol] + Oxaloacetate [cytosol] -> CO2 [cytosol] + 2 Sodium [periplasm] + Pyruvate [cytosol]
   Genes: k141_25_249 and k141_89_71

17. Alcohol dehydrogenase  reverse rxn  acetaldehyde   ethanol (ALCD2ir), EC 1.1.1.1, 1.1.1.71
   Acetaldehyde + H+ + NADH <-> Ethanol + NAD+  (cytosol)
   Genes: k141_82_15

18. Alcohol dehydrogenase (ethanol) (ALCD2x), EC 1.1.1.1, 1.1.1.71
   Ethanol + NAD+ <-> Acetaldehyde + H+ + NADH  (cytosol)
   Genes: k141_60_79 or k141_82_15